De Novo Triacylglycerol Biosynthesis TG(a-25:0/12:0/12:0) (SMP0106960, PW108001)

Organism: Rattus norvegicus
Category: Metabolic

Description:
A triglyceride (TG, triacylglycerol, TAG, or triacylglyceride) is an ester derived from glycerol and three fatty acids. Triglycerides are the main constituents of body fat in humans and other animals, as well as vegetable fat. They are also present in the blood to enable the bidirectional transference of adipose fat and blood glucose from the liver, and are a major component of human skin oils (Wikipedia). De novo biosynthesis of triglycerides is also known as the phosphatidic acid pathway, and it is mainly associated with the liver and adipose tissue. All membrane-localized enzymes are coloured dark green in the image. First, dihydroxyacetone phosphate (or glycerone phosphate) from glycolysis is used by the cytosolic enzyme glycerol-3-phosphate dehydrogenase [NAD(+)] to synthesize sn-glycerol 3-phosphate. Second, the mitochondrial outer membrane enzyme glycerol-3-phosphate acyltransferase esterifies an acyl-group to the sn-1 position of sn-glycerol 3-phosphate to form 1-acyl-sn-glycerol 3-phosphate (lysophosphatidic acid or LPA). The next three steps are localized to the endoplasmic reticulum membrane. The enzyme 1-acyl-sn-glycerol-3-phosphate acyltransferase converts LPA into phosphatidic acid (1,2-diacyl-sn-glycerol 3-phosphate) by esterifying an acyl-group to the sn-2 position of the glycerol backbone. Next, magnesium-dependent phosphatidate phosphatase catalyzes the conversion of phosphatidic acid into diacylglycerol. Last, the enzyme diacylglycerol O-acyltransferase synthesizes triacylglycerol from diacylglycerol and a fatty acyl-CoA.

Reactions and transport:
1. NADH + Dihydroxyacetone phosphate + Hydrogen Ion => NAD + Glycerol 3-phosphate; catalyst: Glycerol-3-phosphate dehydrogenase [NAD(+)], cytoplasmic (Gpd1l)
2. Anteisopentacosanoyl-CoA + Glycerol 3-phosphate => Coenzyme A + LPA(a-25:0/0:0); catalyst: Glycerol-3-phosphate acyltransferase 2, mitochondrial (Gpat2)
3. Transport: LPA(a-25:0/0:0) [Mitochondrial Outer Membrane] => LPA(a-25:0/0:0) [Endoplasmic Reticulum Membrane]
4. LPA(a-25:0/0:0) + Lauroyl-CoA => Coenzyme A + PA(a-25:0/12:0); catalyst: 1-acylglycerol-3-phosphate O-acyltransferase 1
5. Water + PA(a-25:0/12:0) => Phosphate + DG(a-25:0/12:0/0:0); catalyst: Lipin 2
6. Lauroyl-CoA + DG(a-25:0/12:0/0:0) => Coenzyme A + TG(a-25:0/12:0/12:0); catalyst: Diacylglycerol O-acyltransferase (Dgat1)

Linked pathways:
Glycolysis via Dihydroxyacetone phosphate

Proteins:
Glycerol-3-phosphate dehydrogenase [NAD(+)] (Gpd1l, D3ZAP9); Glycerol-3-phosphate acyltransferase 2, mitochondrial (Gpat2, D3ZI76); 1-acylglycerol-3-phosphate O-acyltransferase 1; Lipin 2; Diacylglycerol O-acyltransferase 1 (Dgat1, Q9ERM3)

Metabolites:
Anteisopentacosanoyl-CoA; Coenzyme A; DG(a-25:0/12:0/0:0); Dihydroxyacetone phosphate; Glycerol 3-phosphate; Hydrogen Ion; LPA(a-25:0/0:0); Lauroyl-CoA; NAD; NADH; PA(a-25:0/12:0); Phosphate; TG(a-25:0/12:0/12:0); Water